Toluene degradation in Granulicella tundricola MP5ACTX9
Subsystem of Path2Models BMID000000141380, a genome-scale metabolic model of Granulicella tundricola MP5ACTX9. It holds 9 reactions and 6 genes.
The model assigns no subsystems; reactions are grouped by the KEGG pathway of their KEGG reaction, so a group may be only a fragment of its pathway. Arrows are two-way because the pipeline did not curate directions.

reaction | equation | compartment | EC | gene rule | PMID
3-hydroxybenzaldehyde:NAD+ oxidoreductase | H2O + 3-hydroxybenzaldehyde + NAD(+) ⇌ H(+) + H(+) + NADH(2-) + 3-hydroxybenzoate | intracellular | 1.2.1.28, 1.2.1.64 | AciX9_1659 | -
3-hydroxybenzaldehyde:NADP+ oxidoreductase | H2O + 3-hydroxybenzaldehyde + NADP(+) ⇌ 2 H(+) + NADPH + 3-hydroxybenzoate | intracellular | 1.2.1.7 | AciX9_1659 | -
Benzaldehyde:NAD+ oxidoreductase | H2O + benzaldehyde + NAD(+) ⇌ 2 H(+) + NADH(2-) + benzoate | intracellular | 1.17.1.4, 1.2.1.21, 1.2.1.24, 1.2.1.28, 1.2.1.29, 1.2.1.3, 1.2.1.36, 1.2.1.39, 1.2.1.5, 1.2.1.64, 1.5.1.12 | AciX9_1659 | -
benzaldehyde:NADP+ oxidoreductase | H2O + benzaldehyde + NADP(+) ⇌ 2 H(+) + benzoate + NADPH | intracellular | 1.2.1.28, 1.2.1.5, 1.2.1.7 | AciX9_1659 | -
4-hydroxybenzaldehyde:NAD+ oxidoreductase | H2O + 4-hydroxybenzaldehyde + NAD(+) ⇌ 2 H(+) + NADH(2-) + 4-hydroxybenzoate | intracellular | 1.17.1.4, 1.2.1.28, 1.2.1.64, 1.2.1.67 | AciX9_1659 | -
4-Hydroxybenzaldehyde:NADP+ oxidoreductase | H2O + NADP(+) + 4-hydroxybenzaldehyde ⇌ 2 H(+) + 4-hydroxybenzoate + NADPH | intracellular | 1.2.1.-, 1.2.1.64, 1.2.1.7 | AciX9_1659 | -
dienelactone hydrolase | H2O + 3-Chloro-2-methyldienelactone ⇌ H(+) + 3-chloro-2-methyl-maleylacetate | intracellular | 3.1.1.45 | AciX9_0758 or AciX9_2331 or AciX9_2337 | -
dienelactone hydrolase | H2O + 2-chloro-5-methyl-dienelactone ⇌ H(+) + 2-chloro-5-methyl-maleylacetate | intracellular | 3.1.1.-, 3.1.1.45 | AciX9_0758 or AciX9_2331 or AciX9_2337 | -
Toluene,NADPH:oxogen oxidoreductase (3-hydroxylating) | H2O + 3-phenylphenol + NADP(+) ⇌ H(+) + dioxygen + NADPH + toluene | intracellular | 1.14.13.- | AciX9_1589 or AciX9_3621 | -

Genes: AciX9_1659, AciX9_0758, AciX9_2331, AciX9_2337, AciX9_1589, AciX9_3621